Alternate Carbon, Levulinate Metabolism in an organism or community that the file does not name
Subsystem of SRR9205562.asm1 (Gibbons-Lab/2021_microbiome_course_data), a genome-scale metabolic model of an organism or community that the file does not name. It holds 7 reactions and 2 genes.
The model file names no subsystems; reactions are grouped by the subsystem or pathway that their identifiers have in BiGG, VMH, KEGG or MetaCyc, so a group may be only a fragment of its pathway.

- 4 Oxopentanoate + ATP + Coenzyme A -> 4 Oxopentanoyl CoA + AMP + Diphosphate in the cytosol. Levulinate CoA ligase, encoded by k141_34_58.
- 4 Oxopentanoyl CoA + H+ + Nicotinamide adenine dinucleotide - reduced -> 4 Hydroxypentanoyl CoA + Nicotinamide adenine dinucleotide in the cytosol. 4 Oxopentanoyl CoA 4 dehydrogenase (NAD), encoded by k141_90_76.
- 4 Hydroxypentanoyl CoA + ATP -> 4 Phosphooxypentanoyl CoA + ADP + H+ in the cytosol. 4 Hydroxypentanoyl CoA kinase, no gene assigned.
- 4 Phosphooxypentanoyl CoA -> 3 Pentenoyl CoA + Phosphate in the cytosol. 4 (Phosphooxy pentanoyl CoA mutase, no gene assigned.
- 3 Pentenoyl CoA <-> 2 Pentenoyl CoA in the cytosol. 4 (Phosphooxy pentanoyl CoA mutase, no gene assigned.
- 2 Pentenoyl CoA + H2O -> 3-Hydroxypentoyl-CoA in the cytosol. 4 (Phosphooxy pentanoyl CoA mutase, no gene assigned.
- 4 Oxopentanoyl CoA + H+ + Nicotinamide adenine dinucleotide phosphate - reduced -> 4 Hydroxypentanoyl CoA + Nicotinamide adenine dinucleotide phosphate in the cytosol. 4 Oxopentanoyl CoA 4 dehydrogenase (NADP), encoded by k141_90_76.

Genes: k141_90_76, k141_34_58